Galactose metabolism in Arabidopsis thaliana
Subsystem of Model Exported from COBRA Toolbox (emilpaulitz/PCM), a genome-scale metabolic model of Arabidopsis thaliana. It holds 7 reactions and 14 genes.

1. galactosylglycerol galactohydrolase, EC 3.2.1.22
   H2O, water + 3-beta-D-Galactosyl-sn-glycerol → Glycerol + D-Galactose  (chloroplast)
   KEGG R01104; MetaNetX MNXR145004
   Note: Evidence and GPR from Uniprot or BRENDA

2. D-galactose 1-epimerase;, EC 5.1.3.3
   D-Galactose ⇌ alpha-D-Galactose  (chloroplast)
   Genes: unknown gene
   KEGG R10619; MetaNetX MNXR113944
   Note: Unclear enzyme, but required to connect metabolism

3. ATP:alpha-D-galactose 1-phosphotransferase, EC 2.7.1.6
   Adenosine 5-triphosphate + H+, proton + alpha-D-Galactose ⇌ Adenosine 5-diphosphate + alpha-D-Galactose 1-phosphate  (chloroplast)
   Genes: Potri.008G102800 or Potri.010G148100
   Rhea 13553, 13554; KEGG R01092; MetaNetX MNXR198785
   Note: Evidence and GPR from Uniprot or BRENDA

4. UDP-glucose:alpha-D-galactose-1-phosphate uridylyltransferase, EC 2.7.7.12
   UDP-Glucose + alpha-D-Galactose 1-phosphate ⇌ UDP-alpha-D-galactose + 2 H+, proton + Glucose 1-phosphate  (chloroplast)
   Rhea 13989, 13990; KEGG R00955; MetaNetX MNXR152269
   Note: Evidence and GPR from Uniprot or BRENDA

5. UTP:alpha-D-galactose-1-phosphate uridylyltransferase, EC 2.7.7.10, 2.7.7.64
   Uridine triphosphate + alpha-D-Galactose 1-phosphate ⇌ Diphosphate, Pyrophosphate + UDP-alpha-D-galactose + H+, proton  (chloroplast)
   Genes: Potri.002G077400 or Potri.005G183200 or Potri.006G233200 or Potri.019G034400
   Rhea 14209, 14210; KEGG R00502; MetaNetX MNXR144933
   Note: Evidence and GPR from Uniprot or BRENDA

6. alpha-D-Glucose 1-phosphate 1,6-phosphomutase, EC 5.4.2.2
   2 H+, proton + Glucose 1-phosphate ⇌ alpha-D-Glucose 6-phosphate  (chloroplast)
   Genes: LOC107761864 or LOC107782098 or NW_015874859.1_prot_XP_016435641.1_31580 or NW_015908324.1_prot_XP_016458416.1_52050 or NW_015908324.1_prot_XP_016458417.1_52047 or NW_015908324.1_prot_XP_016458418.1_52049 or NW_015908324.1_prot_XP_016458419.1_52046 or NW_015908324.1_prot_XP_016458420.1_52048
   Rhea 23536, 23537; KEGG R00959; MetaNetX MNXR145963

7. sucrose glucohydrolase, EC 3.2.1.10, 3.2.1.20, 3.2.1.26, 3.2.1.48
   H2O, water + Sucrose → Glucose + D-Fructose  (chloroplast)
   KEGG R00801; MetaNetX MNXR146419
   Note: Evidence and GPR from Uniprot or BRENDA